1234_or_mb1_mdr_rdr_dp_mb2_lib_bz_fix (JorgeAEP/JorgeEspejel_MasterThesis): Cell Envelope Biosynthesis
Organism: an organism or community that the file does not name
47 reactions and 42 genes.
The model file names no subsystems; reactions are grouped by the subsystem or pathway that their identifiers have in BiGG, VMH, KEGG or MetaCyc, so a group may be only a fragment of its pathway.

1. 3-hydroxyacyl-[acyl-carrier-protein] dehydratase (n-C14:0), EC 2.3.1.-, 2.3.1.85, 2.3.1.86, 4.2.1.59, 4.2.1.61
   (R)-3-Hydroxytetradecanoyl-[acyl-carrier protein] => H2O + Trans-Tetradec-2-enoyl-[acyl-carrier protein]  (cytosol)
   Genes: ECPGAH_01606 or ECPGAH_03812 or ECPGAH_04211
   KEGG R04568; MetaNetX MNXR94879

2. Enoyl-[acyl-carrier-protein] reductase (NADH) (n-C14:0), EC 2.3.1.-
   H+ + NADH + Trans-Tetradec-2-enoyl-[acyl-carrier protein] => Myristoyl-ACP (n-C14:0ACP) + NAD+  (cytosol)
   Genes: ECPGAH_00738 or ECPGAH_01608
   MetaNetX MNXR97851

3. Enoyl-[acyl-carrier-protein] reductase (NADPH) (n-C14:0), EC 2.3.1.86
   H+ + NADPH + Trans-Tetradec-2-enoyl-[acyl-carrier protein] => Myristoyl-ACP (n-C14:0ACP) + NADP+  (cytosol)
   Genes: ECPGAH_00738 or ECPGAH_01608
   MetaNetX MNXR97852

4. 3-oxoacyl-[acyl-carrier-protein] reductase (n-C4:0), EC 1.1.1.100
   Acetoacetyl-ACP + H+ + NADPH <=> (3R)-3-Hydroxyacyl-[acyl-carrier protein] + NADP+  (cytosol)
   Genes: ECPGAH_00307 or ECPGAH_02008 or ECPGAH_02136 or ECPGAH_05365
   MetaNetX MNXR94950

5. 3-hydroxyacyl-[acyl-carrier-protein] dehydratase (n-C4:0), EC 4.2.1.58
   (3R)-3-Hydroxyacyl-[acyl-carrier protein] => But-2-enoyl-[acyl-carrier protein] + H2O  (cytosol)
   Genes: ECPGAH_01606 or ECPGAH_03812 or ECPGAH_04211
   MetaNetX MNXR94885

6. D-alanine-D-alanine ligase (reversible), EC 6.3.2.4
   2 D-Alanine + ATP <=> ADP + D-Alanyl-D-alanine + H+ + Phosphate  (cytosol)
   Genes: ECPGAH_03658
   Rhea 11224, 11225; KEGG R01150; MetaNetX MNXR95678

7. UDP-N-acetylmuramoyl-L-alanyl-D-glutamyl-meso-2,6-diaminopimeloyl-D-alanyl-D-alanine synthetase, EC 6.3.2.10
   D-Alanyl-D-alanine + ATP + UDP-N-acetylmuramoyl-L-alanyl-D-gamma-glutamyl-meso-2,6-diaminopimelate => ADP + H+ + Phosphate + UDP-N-acetylmuramoyl-L-alanyl-D-glutamyl-meso-2,6-diaminopimeloyl-D-alanyl-D-alanine  (cytosol)
   Genes: ECPGAH_03650
   MetaNetX MNXR105094

8. Phospho-N-acetylmuramoyl-pentapeptide-transferase (meso-2,6-diaminopimelate), EC 2.7.8.13
   Undecaprenyl phosphate + UDP-N-acetylmuramoyl-L-alanyl-D-glutamyl-meso-2,6-diaminopimeloyl-D-alanyl-D-alanine => Undecaprenyl-diphospho-N-acetylmuramoyl-L-alanyl-D-glutamyl-meso-2,6-diaminopimeloyl-D-alanyl-D-alanine + UMP  (cytosol)
   Genes: ECPGAH_03651
   MetaNetX MNXR102373

9. UDP-N-acetylglucosamine-N-acetylmuramyl-(pentapeptide)pyrophosphoryl-undecaprenol N-acetylglucosamine transferase, EC 2.4.1.227
   UDP-N-acetyl-D-glucosamine + Undecaprenyl-diphospho-N-acetylmuramoyl-L-alanyl-D-glutamyl-meso-2,6-diaminopimeloyl-D-alanyl-D-alanine => H+ + Undecaprenyl-diphospho-N-acetylmuramoyl-(N-acetylglucosamine)-L-ala-D-glu-meso-2,6-diaminopimeloyl-D-ala-D-ala + UDP  (cytosol)
   Genes: ECPGAH_03654
   Rhea 31227, 31228; KEGG R05032, R06174; MetaNetX MNXR139325

10. Fatty-acid-CoA ligase (decanoate transport via vectoral Co-A coupling)
   ATP [cytosol] + CoA [cytosol] + Decanoate (n-C10:0) [periplasm] + H+ [periplasm] => AMP [cytosol] + Decanoyl-CoA (n-C10:0CoA) [cytosol] + H+ [cytosol] + Diphosphate [cytosol]
   Genes: ECPGAH_00909 or ECPGAH_01170 or ECPGAH_01976
   MetaNetX MNXR99142

11. Fatty-acid-CoA thioesterase (decanoate), EC 3.1.2.2
   Decanoyl-CoA (n-C10:0CoA) + H2O => CoA + Decanoate (n-C10:0) + H+  (cytosol)
   Genes: ECPGAH_02040
   MetaNetX MNXR99127

12. Fatty-acid-CoA ligase (dodecanoate transport via vectoral Co-A coupling)
   ATP [cytosol] + CoA [cytosol] + Dodecanoate (n-C12:0) [periplasm] + H+ [periplasm] => AMP [cytosol] + Dodecanoyl-CoA (n-C12:0CoA) [cytosol] + H+ [cytosol] + Diphosphate [cytosol]
   Genes: ECPGAH_00909 or ECPGAH_01170 or ECPGAH_01976
   MetaNetX MNXR99144

13. Fatty-acid-CoA thioesterase (dodecanoate), EC 3.1.2.2
   Dodecanoyl-CoA (n-C12:0CoA) + H2O => CoA + Dodecanoate (n-C12:0) + H+  (cytosol)
   Genes: ECPGAH_02040
   MetaNetX MNXR99128

14. Fatty-acid-CoA ligase (tetradecanoate transport via vectoral Co-A coupling)
   ATP [cytosol] + CoA [cytosol] + H+ [periplasm] + Tetradecanoate (n-C14:0) [periplasm] => AMP [cytosol] + H+ [cytosol] + Diphosphate [cytosol] + Tetradecanoyl-CoA (n-C14:0CoA) [cytosol]
   Genes: ECPGAH_00909 or ECPGAH_01170 or ECPGAH_01976
   MetaNetX MNXR99147

15. Fatty-acid-CoA thioesterase (tetradecanoate), EC 3.1.2.2
   H2O + Tetradecanoyl-CoA (n-C14:0CoA) => CoA + H+ + Tetradecanoate (n-C14:0)  (cytosol)
   Genes: ECPGAH_02040 or ECPGAH_04161
   MetaNetX MNXR99129

16. Acyl-[acyl-carrier-protein] synthetase (n-C14:0), EC 6.2.1.20
   Acyl carrier protein + ATP + Tetradecanoate (n-C14:0) => AMP + Myristoyl-ACP (n-C14:0ACP) + Diphosphate  (cytosol)
   Genes: ECPGAH_00306 or ECPGAH_05397
   MetaNetX MNXR95138

17. Fatty-acid-CoA ligase (tetradecenoate transport via vectoral Co-A coupling)
   ATP [cytosol] + CoA [cytosol] + H+ [periplasm] + Tetradecenoate (n-C14:1) [periplasm] => AMP [cytosol] + H+ [cytosol] + Diphosphate [cytosol] + Tetradecenoyl-CoA (n-C14:1CoA) [cytosol]
   Genes: ECPGAH_00909 or ECPGAH_01170 or ECPGAH_01976
   MetaNetX MNXR99149

18. Fatty-acid-CoA thioesterase (tetradecenoate)
   H2O + Tetradecenoyl-CoA (n-C14:1CoA) => CoA + H+ + Tetradecenoate (n-C14:1)  (cytosol)
   Genes: ECPGAH_02040
   MetaNetX MNXR99130

19. Fatty-acid-CoA ligase (hexadecanoate transport via vectoral Co-A coupling)
   ATP [cytosol] + CoA [cytosol] + H+ [periplasm] + Hexadecanoate (n-C16:0) [periplasm] => AMP [cytosol] + H+ [cytosol] + Palmitoyl-CoA (n-C16:0CoA) [cytosol] + Diphosphate [cytosol]
   Genes: ECPGAH_00909 or ECPGAH_01170 or ECPGAH_01976
   Rhea 51716, 51717; MetaNetX MNXR99155

20. Fatty-acid-CoA thioesterase (hexadecanoate), EC 3.1.2.2, 3.1.2.22
   H2O + Palmitoyl-CoA (n-C16:0CoA) => CoA + H+ + Hexadecanoate (n-C16:0)  (cytosol)
   Genes: ECPGAH_02040 or ECPGAH_04161
   Rhea 16645, 16646; KEGG R01274; MetaNetX MNXR99131

21. Acyl-[acyl-carrier-protein] synthetase  (n-C16:0), EC 6.2.1.20
   Acyl carrier protein + ATP + Hexadecanoate (n-C16:0) => AMP + Palmitoyl-ACP (n-C16:0ACP) + Diphosphate  (cytosol)
   Genes: ECPGAH_00306 or ECPGAH_05397
   MetaNetX MNXR95142

22. Fatty-acid-CoA ligase (hexadecenoate transport via vectoral Co-A coupling)
   ATP [cytosol] + CoA [cytosol] + H+ [periplasm] + Hexadecenoate (n-C16:1) [periplasm] => AMP [cytosol] + H+ [cytosol] + Hexadecenoyl-CoA (n-C16:1CoA) [cytosol] + Diphosphate [cytosol]
   Genes: ECPGAH_00909 or ECPGAH_01170 or ECPGAH_01976
   MetaNetX MNXR99158

23. Fatty-acid-CoA thioesterase (hexadecenoate)
   H2O + Hexadecenoyl-CoA (n-C16:1CoA) => CoA + H+ + Hexadecenoate (n-C16:1)  (cytosol)
   Genes: ECPGAH_02040 or ECPGAH_04161
   MetaNetX MNXR99132

24. Fatty-acid-CoA ligase (octadecanoate transport via vectoral Co-A coupling)
   ATP [cytosol] + CoA [cytosol] + H+ [periplasm] + Octadecanoate (n-C18:0) [periplasm] => AMP [cytosol] + H+ [cytosol] + Diphosphate [cytosol] + Stearoyl-CoA (n-C18:0CoA) [cytosol]
   Genes: ECPGAH_00909 or ECPGAH_01170 or ECPGAH_01976
   Rhea 51720, 51721; MetaNetX MNXR99167

25. Fatty-acid-CoA thioesterase (octadecanoate), EC 3.1.2.2
   H2O + Stearoyl-CoA (n-C18:0CoA) => CoA + H+ + Octadecanoate (n-C18:0)  (cytosol)
   Genes: ECPGAH_02040
   Rhea 30139, 30140; KEGG R08174; MetaNetX MNXR99133

26. Fatty-acid-CoA ligase (octadecenoate transport via vectoral Co-A coupling)
   ATP [cytosol] + CoA [cytosol] + H+ [periplasm] + Octadecenoate (n-C18:1) [periplasm] => AMP [cytosol] + H+ [cytosol] + Octadecenoyl-CoA (n-C18:1CoA) [cytosol] + Diphosphate [cytosol]
   Genes: ECPGAH_00909 or ECPGAH_01170 or ECPGAH_01976
   MetaNetX MNXR99173

27. Fatty-acid-CoA thioesterase (octadecenoate)
   H2O + Octadecenoyl-CoA (n-C18:1CoA) => CoA + H+ + Octadecenoate (n-C18:1)  (cytosol)
   Genes: ECPGAH_02040
   MetaNetX MNXR99134

28. Acyl-[acyl-carrier-protein] synthetase  (n-C18:1)
   Acyl carrier protein + ATP + Octadecenoate (n-C18:1) => AMP + Cis-octadec-11-enoyl-[acyl-carrier protein] (n-C18:1) + Diphosphate  (cytosol)
   Genes: ECPGAH_00306 or ECPGAH_05397
   MetaNetX MNXR95144

29. Fatty-acid-CoA ligase (hexanoate transport via vectoral Co-A coupling)
   ATP [cytosol] + CoA [cytosol] + H+ [periplasm] + Hexanoate (n-C6:0) [periplasm] => AMP [cytosol] + H+ [cytosol] + Hexanoyl-CoA (n-C6:0CoA) [cytosol] + Diphosphate [cytosol]
   Genes: ECPGAH_00909 or ECPGAH_01170 or ECPGAH_01976
   MetaNetX MNXR99204

30. Fatty-acid-CoA thioesterase (hexanoate)
   H2O + Hexanoyl-CoA (n-C6:0CoA) => CoA + H+ + Hexanoate (n-C6:0)  (cytosol)
   Genes: ECPGAH_02040
   MetaNetX MNXR99139

31. Fatty-acid-CoA ligase (octanoate transport via vectoral Co-A coupling)
   ATP [cytosol] + CoA [cytosol] + H+ [periplasm] + Octanoate (n-C8:0) [periplasm] => AMP [cytosol] + H+ [cytosol] + Octanoyl-CoA (n-C8:0CoA) [cytosol] + Diphosphate [cytosol]
   Genes: ECPGAH_00909 or ECPGAH_01170 or ECPGAH_01976
   Rhea 51824, 51825; MetaNetX MNXR99206

32. Fatty-acid-CoA thioesterase (octanoate)
   H2O + Octanoyl-CoA (n-C8:0CoA) => CoA + H+ + Octanoate (n-C8:0)  (cytosol)
   Genes: ECPGAH_02040
   Rhea 30143, 30144; MetaNetX MNXR99140

33. Glucosamine-1-phosphate N-acetyltransferase, EC 2.3.1.157, 2.3.1.4
   Acetyl-CoA + D-Glucosamine 1-phosphate => N-Acetyl-D-glucosamine 1-phosphate + CoA + H+  (cytosol)
   Genes: ECPGAH_04007
   MetaNetX MNXR99841

34. UDP-N-acetylglucosamine diphosphorylase, EC 2.7.7.23
   N-Acetyl-D-glucosamine 1-phosphate + H+ + UTP => Diphosphate + UDP-N-acetyl-D-glucosamine  (cytosol)
   Genes: ECPGAH_04007
   MetaNetX MNXR105033

35. UDP-N-acetylglucosamine 1-carboxyvinyltransferase, EC 2.5.1.7
   Phosphoenolpyruvate + UDP-N-acetyl-D-glucosamine => Phosphate + UDP-N-acetyl-3-O-(1-carboxyvinyl)-D-glucosamine  (cytosol)
   Genes: ECPGAH_03472 or ECPGAH_05121
   Rhea 18681, 18682; KEGG R00660; MetaNetX MNXR105032

36. UDP-N-acetylenolpyruvoylglucosamine reductase, EC 1.3.1.98
   H+ + NADPH + UDP-N-acetyl-3-O-(1-carboxyvinyl)-D-glucosamine => NADP+ + UDP-N-acetylmuramate  (cytosol)
   Genes: ECPGAH_00933 or ECPGAH_03656
   Rhea 12248, 12249; KEGG R03192; MetaNetX MNXR141027

37. UDP-N-acetylmuramoyl-L-alanine synthetase, EC 6.3.2.8
   L-Alanine + ATP + UDP-N-acetylmuramate => ADP + H+ + Phosphate + UDP-N-acetylmuramoyl-L-alanine  (cytosol)
   Genes: ECPGAH_03655
   Rhea 23372, 23373; KEGG R03193; MetaNetX MNXR141024

38. UDP-N-acetylmuramoyl-L-alanyl-D-glutamate synthetase, EC 6.3.2.9
   ATP + D-Glutamate + UDP-N-acetylmuramoyl-L-alanine => ADP + H+ + Phosphate + UDP-N-acetylmuramoyl-L-alanyl-D-glutamate  (cytosol)
   Genes: ECPGAH_03652
   Rhea 16429, 16430; KEGG R02783; MetaNetX MNXR105038

39. UDP-N-acetylmuramoyl-L-alanyl-D-glutamyl-meso-2,6-diaminopimelate synthetase, EC 6.3.2.13
   Meso-2,6-Diaminoheptanedioate + ATP + UDP-N-acetylmuramoyl-L-alanyl-D-glutamate => ADP + H+ + Phosphate + UDP-N-acetylmuramoyl-L-alanyl-D-gamma-glutamyl-meso-2,6-diaminopimelate  (cytosol)
   Genes: ECPGAH_03649
   MetaNetX MNXR105013

40. UTP-glucose-1-phosphate uridylyltransferase (irreversible), EC 2.7.7.64, 2.7.7.9
   D-Glucose 1-phosphate + H+ + UTP => Diphosphate + UDPglucose  (cytosol)
   Genes: ECPGAH_02421 or ECPGAH_02765
   Rhea 19889, 19890; KEGG R00289; MetaNetX MNXR143121

41. Glutamine-fructose-6-phosphate transaminase, EC 2.6.1.16
   D-Fructose 6-phosphate + L-Glutamine => D-Glucosamine 6-phosphate + L-Glutamate  (cytosol)
   Genes: ECPGAH_01577 or ECPGAH_04006
   MetaNetX MNXR100107

42. Phosphoglucosamine mutase, EC 5.4.2.10
   D-Glucosamine 1-phosphate <=> D-Glucosamine 6-phosphate  (cytosol)
   Genes: ECPGAH_02864
   Rhea 23424, 23425; KEGG R02060; MetaNetX MNXR102526

43. Glutamate racemase, EC 5.1.1.3
   D-Glutamate <=> L-Glutamate  (cytosol)
   Genes: ECPGAH_02464 or ECPGAH_04285
   Rhea 12813, 12814; KEGG R00260; MetaNetX MNXR100288

44. Myo-inositol 1-phosphatase, EC 3.1.3.25
   H2O + 1D-myo-Inositol 1-phosphate => Myo-Inositol + Phosphate  (cytosol)
   Genes: ECPGAH_02750 or ECPGAH_02800 or ECPGAH_04496
   Rhea 27670, 27671; KEGG R01185; MetaNetX MNXR101570

45. Undecaprenyl-diphosphatase
   H2O + Undecaprenyl diphosphate => H+ + Phosphate + Undecaprenyl phosphate  (cytosol)
   Genes: ECPGAH_01296 or ECPGAH_01802
   Rhea 17069, 17070; MetaNetX MNXR105042

46. GDP-mannose phyrophosphatase, EC 3.6.1.-, 3.6.1.21
   GDP-D-mannose + H2O => GMP + 2 H+ + D-Mannose 1-phosphate  (cytosol)
   Genes: ECPGAH_00267
   Rhea 27978, 27979; KEGG R00881; MetaNetX MNXR100092

47. Mannose-1-phosphate guanylyltransferase (GDP), EC 2.7.7.22
   GDP + H+ + D-Mannose 1-phosphate => GDP-D-mannose + Phosphate  (cytosol)
   Genes: ECPGAH_01434
   Rhea 12905, 12906; KEGG R00883; MetaNetX MNXR101376